SRR9222354.asm1 (Gibbons-Lab/2021_microbiome_course_data): Murein Biosynthesis
Organism: an organism or community that the file does not name
10 reactions and 8 genes.
The model file names no subsystems; reactions are grouped by the subsystem or pathway that their identifiers have in BiGG, VMH, KEGG or MetaCyc, so a group may be only a fragment of its pathway.

1. Murein D,D-carboxypeptidase (murein5p3p) (periplasm) (MDDCP5pp), EC 3.4.16.4
   H2O + Two linked disacharide pentapeptide and tripeptide murein units (uncrosslinked, middle of chain) -> D-Alanine + Two linked disacharide tetrapeptide and tripeptide murein units (uncrosslinked, middle of chain)  (periplasm)
   Genes: k79_36_1 or k79_67_47

2. Murein polymerizing transglycosylase (MPTG)
   2 Undecaprenyl-diphospho-N-acetylmuramoyl-(N-acetylglucosamine)-L-ala-D-glu-meso-2,6-diaminopimeloyl-D-ala-D-ala [cytosol] -> 2 H+ [cytosol] + Two linked disacharide pentapeptide murein units (uncrosslinked, middle of chain) [periplasm] + 2 Undecaprenyl diphosphate [cytosol]
   Genes: k79_113_85 or k79_3_62 or k79_3_66 or k79_46_30 or (k79_113_85 and k79_3_66) or (k79_3_66 and k79_46_30)

3. Murein crosslinking transpeptidase 1A:(A2pm->D-ala) (periplasm) (MCTP1App)
   Two linked disacharide pentapeptide murein units (uncrosslinked, middle of chain) -> D-Alanine + Two disacharide linked murein units, pentapeptide crosslinked tetrapeptide (A2pm->D-ala) (middle of chain)  (periplasm)
   Genes: k79_113_85 or k79_39_13 or k79_3_61 or k79_3_62 or k79_46_30

4. Murein D,D-carboxypeptidase (murein5px4p) (periplasm) (MDDCP1pp), EC 3.4.16.4
   H2O + Two disacharide linked murein units, pentapeptide crosslinked tetrapeptide (A2pm->D-ala) (middle of chain) -> D-Alanine + Two disacharide linked murein units, tetrapeptide corsslinked tetrapeptide (A2pm->D-ala) (middle of chain)  (periplasm)
   Genes: k79_36_1 or k79_67_47

5. Murein crosslinking transpeptidase 1B:(A2pm->A2pm) (periplasm) (MCTP1Bpp)
   Two linked disacharide pentapeptide murein units (uncrosslinked, middle of chain) -> D-Alanyl-D-alanine + Two disacharide linked murein units, pentapeptide corsslinked tripeptide (A2pm->A2pm) (middle of chain)  (periplasm)
   Genes: k79_113_85 or k79_39_13 or k79_3_62 or k79_46_30

6. Murein D,D-carboxypeptidase (murein5p5p) (periplasm) (MDDCP3pp), EC 3.4.16.4
   H2O + Two linked disacharide pentapeptide murein units (uncrosslinked, middle of chain) -> D-Alanine + Two linked disacharide pentapeptide and tetrapeptide murein units (uncrosslinked, middle of chain)  (periplasm)
   Genes: k79_36_1 or k79_67_47

7. Murein D,D-carboxypeptidase (murein5p4p) (periplasm) (MDDCP4pp), EC 3.4.16.4
   H2O + Two linked disacharide pentapeptide and tetrapeptide murein units (uncrosslinked, middle of chain) -> D-Alanine + Two linked disacharide tetrapeptide murein units (uncrosslinked, middle of chain)  (periplasm)
   Genes: k79_36_1 or k79_67_47

8. Murein polymerizing transglycosylase 2 (three linked units) (MPTG2)
   Two linked disacharide pentapeptide murein units (uncrosslinked, middle of chain) [periplasm] + Undecaprenyl-diphospho-N-acetylmuramoyl-(N-acetylglucosamine)-L-ala-D-glu-meso-2,6-diaminopimeloyl-D-ala-D-ala [cytosol] -> H+ [cytosol] + Three linked disacharide pentapeptide murein units (uncrosslinked, middle of chain) [periplasm] + Undecaprenyl diphosphate [cytosol]
   Genes: k79_113_85 or k79_3_66 or k79_46_30 or (k79_113_85 and k79_3_66) or (k79_3_66 and k79_46_30)

9. Murein crosslinking transpeptidase 1A:(A2pm->D-ala) (periplasm) (MCTP2App)
   Three linked disacharide pentapeptide murein units (uncrosslinked, middle of chain) -> 2 D-Alanine + Three disacharide linked murein units (pentapeptide crosslinked tetrapeptide (A2pm->D-ala) tetrapeptide corsslinked tetrapeptide (A2pm->D-ala)) (middle of chain)  (periplasm)
   Genes: k79_113_85 or k79_39_13 or k79_3_61 or k79_3_62 or k79_46_30

10. Murein D,D-carboxypeptidase (murein5px4px4p) (periplasm) (MDDCP2pp), EC 3.4.16.4
   H2O + Three disacharide linked murein units (pentapeptide crosslinked tetrapeptide (A2pm->D-ala) tetrapeptide corsslinked tetrapeptide (A2pm->D-ala)) (middle of chain) -> D-Alanine + Three disacharide linked murein units (tetrapeptide crosslinked tetrapeptide (A2pm->D-ala) & tetrapeptide corsslinked tetrapeptide (A2pm->D-ala)) (middle of chain)  (periplasm)
   Genes: k79_36_1 or k79_67_47